# De Novo Triacylglycerol Biosynthesis TG(20:0/15:0/18:0) (SMP0158246, PW159915)

Organism: Bos taurus
Category: Metabolite Pathway / Metabolic
Propagated by homology from SMP0026171

## Description
A triglyceride (TG, triacylglycerol, TAG, or triacylglyceride) is an ester derived from glycerol and three fatty acids. Triglycerides are the main constituents of body fat in humans and other animals, as well as vegetable fat. They are also present in the blood to enable the bidirectional transference of adipose fat and blood glucose from the liver, and are a major component of human skin oils. (Wikipedia) De novo biosynthesis of triglycerides is also known as the phosphatidic acid pathway, and it is mainly associated with the liver and adipose tissue. All membrane-localized enzymes are coloured dark green in the image. First, dihydroxyacetone phosphate (or glycerone phosphate) from glycolysis is used by the cytosolic enzyme glycerol-3-phosphate dehydrogenase [NAD(+)] to synthesize sn-glycerol 3-phosphate. Second, the mitochondrial outer membrane enzyme glycerol-3-phosphate acyltransferase esterifies an acyl-group to the sn-1 position of sn-glycerol 3-phosphate to form 1-acyl-sn-glycerol 3-phosphate (lysophosphatidic acid or LPA). The next three steps are localized to the endoplasmic reticulum membrane. The enzyme 1-acyl-sn-glycerol-3-phosphate acyltransferase converts LPA into phosphatidic acid (1,2-diacyl-sn-glycerol 3-phosphate) by esterifying an acyl-group to the sn-2 position of the glycerol backbone. Next, magnesium-dependent phosphatidate phosphatase catalyzes the conversion of phosphatidic acid into diacylglycerol. Last, the enzyme diacylglycerol O-acyltransferase synthesizes triacylglycerol from diacylglycerol and a fatty acyl-CoA.

## Proteins
Glycerol-3-phosphate dehydrogenase [NAD(+)], cytoplasmic (GPD1, Q5EA88)

## Metabolites
Coenzyme A; DG(20:0/15:0/0:0); Dihydroxyacetone phosphate; Eicosanoyl-CoA; Glycerol 3-phosphate; Hydrogen Ion; LysoPA(20:0/0:0); NAD; NADH; PA(20:0/15:0); Pentadecanoyl-CoA; Phosphate; Stearoyl-CoA; TG(20:0/15:0/18:0); Water

## Reactions among these elements
1. Dihydroxyacetone phosphate + NADH => Glycerol 3-phosphate + NAD; catalyst: Glycerol-3-phosphate dehydrogenase [NAD(+)], cytoplasmic (GPD1)
2. Eicosanoyl-CoA + Glycerol 3-phosphate => Coenzyme A + LysoPA(20:0/0:0); catalyst: Glycerol-3-phosphate acyltransferase (GNPAT)
3. LysoPA(20:0/0:0) + Pentadecanoyl-CoA => Coenzyme A + PA(20:0/15:0); catalyst: 1-Acyl-sn-glycerol-3-phosphate acyltransferase (AGPAT1)
4. PA(20:0/15:0) + Water => DG(20:0/15:0/0:0) + Phosphate; catalyst: Phosphatidate phosphatase
5. DG(20:0/15:0/0:0) + Stearoyl-CoA => TG(20:0/15:0/18:0) + Coenzyme A; catalyst: Diacylglycerol O-acyltransferase

## References
PMID 16305752, PMID 16276094, PMID 11860120, PMID 19393038, PMID 11827942, PMID 12077321